AGORA2 Escherichia coli KTE213: Others
Organism: Escherichia coli KTE213
6 reactions and 8 genes.

1. Carnityl-CoA dehydratse (CRNCDH), EC 4.2.1.149
   L-Carnitinyl-CoA <=> crotonobetainyl-CoA + H2O  (cytosol)
   Genes: A171_RS02560 or WP_001295419.1

2. 2,3-dihydroxybenzoate adenylate synthase (DHBS), EC 2.7.7.58
   2,3-Dihydroxybenzoate + ATP + H+ => (2,3-Dihydroxybenzoyl)adenylate + Diphosphate  (cytosol)
   Genes: A171_RS23150

3. Protein arginine iminohydrolase (PARGIH)
   L-Arginyl-Protein + H2O + H+ <=> Ammonium + Protein L-citrulline  (cytosol)
   Genes: A171_RS00300

4. NADPH protein-disulfide oxidoreductase (PRODTHLOX)
   NADP+ + Protein dithiol <=> H+ + NADPH + Protein disulfide  (cytosol)
   Genes: A171_RS04310

5. triphosphoribosyl-dephospho-CoA synthase (TPRDPCOAS)
   ATP + Dephospho-CoA + H+ <=> Adenine + 2-(5-triphosphoribosyl)-3-dephospho-CoA  (cytosol)
   Genes: A171_RS13070 or WP_001295473.1

6. Peptide-methionine thioredoxin-disulfide S-oxidoreductase (TRDOXOX)
   H2O + Peptide-L-methionine + Oxidized thioredoxin <=> Peptide-L-methionine (R)-S-oxide + Reduced thioredoxin  (cytosol)
   Genes: A171_RS17130

Genes: A171_RS02560, WP_001295419.1, A171_RS23150, A171_RS00300, A171_RS04310, A171_RS13070, WP_001295473.1, A171_RS17130